AUG25_reduced_model_CF_ZeLa_P4_Bio147 (LewisLabUCSD/iCHO3K): TRYPTOPHAN METABOLISM
Organism: an organism or community that the file does not name
27 reactions and 48 genes.

1. 3-Hydroxy-L-kynurenine:2-oxoglutarate aminotransferase (3HKYNAKGATm), EC 2.6.1.7
   2-oxoglutarate + 3-hydroxy-l-kynurenine → l-glutamate(1-) + 4-(2-amino-3-hydroxyphenyl)-2,4-dioxobutanoate  (mitochondrion)
   Genes: Got2 or LOC100771752 or Kyat3 or Kyat1

2. Spontaneous reaction (r0647m)
   4-(2-amino-3-hydroxyphenyl)-2,4-dioxobutanoate ⇌ h2o + xanthurenic acid  (mitochondrion)

3. Kynurenine-Oxoglutarate Transaminase (RE2349M)
   2-oxoglutarate + 3-hydroxy-l-kynurenine ⇌ h2o + l-glutamate(1-) + xanthurenic acid  (mitochondrion)
   Genes: Aadat

4. Kynurenine-Oxoglutarate Transaminase (RE1233M)
   2-oxoglutarate + l-kynurenine ⇌ h2o + l-glutamate(1-) + kynurenate  (mitochondrion)
   Genes: Kyat3 or Kyat1

5. 4-(2-Aminophenyl)-2,4-dioxobutanoate dehydratase (mitochondrial) (KYNATESYNm)
   4-(2-aminophenyl)-2,4-dioxobutanoate ⇌ h2o + kynurenate  (mitochondrion)

6. 5-Hydroxyindoleacetaldehyde:oxygen oxidoreductase (5HOXINDACTO2OX), EC 1.2.3.1
   h2o + o2 + 5-hydroxyindoleacetaldehyde → H+ + hydrogen peroxide + 5-hydroxyindoleacetate  (cytosol)
   Genes: LOC100759157 or LOC100760212 or LOC100765484 or LOC113830655 or LOC100760504

7. 5-Hydroxyindoleacetaldehyde:NAD+ oxidoreductase Tryptophan metabolism EC:1.2.1.3 (5HOXINDACTOX)
   h2o + NAD+ + 5-hydroxyindoleacetaldehyde ⇌ 2 H+ + NADH + 5-hydroxyindoleacetate  (cytosol)
   Genes: Aldh7a1 or LOC100757658 or Aldh1b1

8. acetyl-CoA C-acetyltransferase (ACACT1r), EC 2.3.1.9
   2 acetyl-coa ⇌ CoA + acetoacetyl-coa  (cytosol)
   Genes: LOC100760000 or LOC103163371

9. acetyl-CoA C-acetyltransferase, mitochondrial (ACACT1rm)
   2 acetyl-coa ⇌ CoA + acetoacetyl-coa  (mitochondrion)
   Genes: (Hadha and Hadhb) or Acat1 or LOC103163371

10. 3-hydroxyacyl-CoA dehydrogenase (acetoacetyl-CoA) (mitochondria) (HACD1m), EC 1.1.1.35
   H+ + NADH + acetoacetyl-coa ⇌ NAD+ + (s)-3-hydroxybutanoyl-coa  (mitochondrion)
   Genes: Hsd17b10 or Hadh or (Hadha and Hadhb)

11. 3-hydroxyacyl-CoA dehydratase (3-hydroxybutanoyl-CoA) (mitochondria) (ECOAH1m), EC 4.2.1.150, 4.2.1.17, 4.2.1.55
   (s)-3-hydroxybutanoyl-coa ⇌ h2o + crotonoyl-coa  (mitochondrion)
   Genes: Auh or (Hadha and Hadhb) or Echs1

12. Glutaryl Coenzyme A: (Acceptor) 2, 3-Oxidoreductase (Decarboxylating) (r0541)
   H+ + ubiquinone-10 + glutaryl coenzyme a ⇌ co2 + ubiquinol-10 + crotonoyl-coa  (mitochondrion)
   Genes: Gcdh

13. aldehyde dehydrogenase (indole-3-acetaldehyde, NAD), mitochondrial (ALDD20xm), EC 1.2.1.3
   h2o + NAD+ + indole 3 acetaldehyde c10h9no → 2 H+ + NADH + indole 3 acetate c10h8no2  (mitochondrion)
   Genes: Aldh1b1 or Aldh4a1 or Aldh2

14. glutaryl-CoA dehydrogenase (mitochondria) (GLUTCOADHm), EC 1.3.8.6, 1.3.99.7
   H+ + FAD + glutaryl coenzyme a → co2 + FADH2 + crotonoyl-coa  (mitochondrion)
   Genes: Gcdh

15. 3-hydroxyacyl-CoA dehydrogenase (acetoacetyl-CoA) (peroxisome) (HACD1x), EC 1.1.1.35
   H+ + NADH + acetoacetyl-coa ⇌ NAD+ + (s)-3-hydroxybutanoyl-coa  (peroxisome)
   Genes: Ehhadh or Hsd17b4

16. 3-hydroxyacyl-CoA dehydratase (3-hydroxybutanoyl-CoA) (perioxisome) (ECOAH1x), EC 4.2.1.150, 4.2.1.17, 4.2.1.55
   (s)-3-hydroxybutanoyl-coa ⇌ h2o + crotonoyl-coa  (peroxisome)
   Genes: Ehhadh or Hsd17b4 or Ech1

17. L-Kynurenine:2-oxoglutarate aminotransferase, mitochondrial (KYNAKGATm), EC 2.6.1.7
   2-oxoglutarate + l-kynurenine → l-glutamate(1-) + 4-(2-aminophenyl)-2,4-dioxobutanoate  (mitochondrion)
   Genes: Got2 or LOC100771752 or Kyat3 or Kyat1

18. L-Tryptophan decarboxy-lyase (LTDCL), EC 4.1.1.28
   H+ + l-tryptophan → co2 + tryptamine cytosol  (cytosol)
   Genes: Ddc

19. Tryptamine:oxygen oxidoreductase(deaminating)(flavin-containing) (TRYPTAOX), EC 1.4.3.21, 1.4.3.22, 1.4.3.4
   h2o + o2 + tryptamine cytosol → ammonium + hydrogen peroxide + indole 3 acetaldehyde c10h9no  (cytosol)
   Genes: Maob or LOC100763954 or LOC100760815 or Aoc2

20. aldehyde dehydrogenase (indole-3-acetaldehyde, NAD) (ALDD20x), EC 1.2.1.3
   h2o + NAD+ + indole 3 acetaldehyde c10h9no → 2 H+ + NADH + indole 3 acetate c10h8no2  (cytosol)
   Genes: LOC100756470 or LOC100757371 or Aldh7a1 or Aldh1a2 or LOC100757658 or Aldh3b2 or Aldh1a2 or LOC100755596 or LOC100761706 or LOC100768367 or LOC100768654 or Aldh1a2 or Aldh9a1 or Aldh1a3

21. Melatonin:oxygen 2,3-dioxygenase (indole-decyclizing) (MELATN23DOX), EC 1.13.11.52
   o2 + melatn c → formyl-n-acetyl-5-methoxykynurenamine  (cytosol)
   Genes: Ido2 or Ido1

22. RE2439 (RE2439C)
   4 H+ + 3 melatn c + 4 superoxide anion ⇌ 2 h2o + 3 formyl-n-acetyl-5-methoxykynurenamine  (cytosol)

23. L-Tryptophan,tetrahydrobiopterin:oxygen oxidoreductase (5-hydroxylating) (TRPHYDRO2)
   o2 + l-tryptophan + tetrahydrobiopterin → tetrahydrobiopterin-4a-carbinolamine + 5-hydroxy-l-tryptophan  (cytosol)
   Genes: Tph1 or Tph2

24. 5-Hydroxy-L-tryptophan:oxygen 2,3-dioxygenase (indole-decyclizing) (5HTRPDOX), EC 1.13.11.52
   o2 + 5-hydroxy-l-tryptophan → 5-hydroxy-n-formylkynurenine  (cytosol)
   Genes: Ido2 or Ido1

25. Arylformamidase (HMR_6717)
   h2o + 5-hydroxy-n-formylkynurenine → H+ + formate + 5-hydroxykynurenine  (cytosol)
   Genes: Afmid

26. 5-Hydroxykynurenamine decarboxy-lyase (5HXKYNDCL), EC 4.1.1.28
   H+ + 5-hydroxykynurenine → co2 + 5-hydroxykynurenamine  (cytosol)
   Genes: Ddc

27. 5-Hydroxykynurenamine:oxygen oxidoreductase(deaminating)(flavin-containing) (5HXKYNOXDA), EC 1.4.3.4
   o2 + 5-hydroxykynurenamine → ammonium + hydrogen peroxide + 4,6-dihydroxyquinoline  (cytosol)
   Genes: LOC100760815 or Maob

Genes: Got2, LOC100771752, Kyat3, Kyat1, LOC100759157, LOC100760212, LOC100765484, LOC113830655, LOC100760504, Aldh7a1, LOC100757658, Aldh1b1, Ido2, Ido1, Ddc, LOC100760815, Maob, LOC100760000, LOC103163371, Hadha, Hadhb, Acat1, LOC100756470, LOC100757371, Aldh1a2, Aldh3b2, LOC100755596, LOC100761706, LOC100768367, LOC100768654, Aldh9a1, Aldh1a3, Aldh4a1, Aldh2, Auh, Echs1, Gcdh, Hsd17b10, Hadh, Ehhadh, Hsd17b4, Afmid, Aadat, Tph1, Tph2, LOC100763954, Aoc2, Ech1